One subsystem of AGORA2 Escherichia coli KTE128, a genome-scale metabolic model of Escherichia coli KTE128, version 2.01: 18 reactions and 10 genes.

- L-alanyl-L-aspartate + H2O <-> L-alanine + L-aspartate in the cytosol. Hydrolysis of L-alanyl-L-aspartate (EC 3.4.11.23), encoded by (WIQ_RS22555 or WP_001018194.1) or WIQ_RS01460 or WIQ_RS11090 or WIQ_RS18245 or WIQ_RS21920 or WIQ_RS18780 or (WP_000133560.1 or WIQ_RS10445) or (WIQ_RS01055 or WIQ_RS18780).
- L-alanyl-L-glutamine + H2O <-> L-alanine + L-glutamine in the cytosol. Hydrolysis of L-alanyl-L-glutamine (EC 3.4.11.23), encoded by (WIQ_RS22555 or WP_001018194.1) or WIQ_RS01460 or WIQ_RS11090 or WIQ_RS18245 or WIQ_RS21920 or WIQ_RS18780 or (WP_000133560.1 or WIQ_RS10445) or (WIQ_RS01055 or WIQ_RS18780).
- L-alanyl-L-glutamate + H2O <-> L-alanine + L-glutamate in the cytosol. Hydrolysis of L-alanyl-L-glutamate (EC 3.4.11.23), encoded by (WIQ_RS22555 or WP_001018194.1) or WIQ_RS01460 or WIQ_RS11090 or WIQ_RS18245 or WIQ_RS21920 or WIQ_RS18780 or (WIQ_RS10445 or WP_000133560.1) or (WIQ_RS18780 or WIQ_RS01055).
- L-alanylglycine + H2O <-> L-alanine + Glycine in the cytosol. Hydrolysis of L-alanylglycine (EC 3.4.11.23), encoded by (WIQ_RS22555 or WP_001018194.1) or WIQ_RS01460 or WIQ_RS11090 or WIQ_RS18245 or WIQ_RS21920 or WIQ_RS18780 or (WIQ_RS10445 or WP_000133560.1) or (WIQ_RS18780 or WIQ_RS01055).
- L-alanyl-L-histidine + H2O <-> L-alanine + L-histidine in the cytosol. Hydrolysis of L-alanyl-L-histidine (EC 3.4.11.23), encoded by (WIQ_RS22555 or WP_001018194.1) or WIQ_RS01460 or WIQ_RS11090 or WIQ_RS18245 or WIQ_RS21920 or WIQ_RS18780 or (WP_000133560.1 or WIQ_RS10445) or (WIQ_RS18780 or WIQ_RS01055).
- L-alanyl-L-leucine + H2O <-> L-alanine + L-leucine in the cytosol. Hydrolysis of L-alanyl-L-leucine (EC 3.4.11.23), encoded by (WIQ_RS22555 or WP_001018194.1) or WIQ_RS01460 or WIQ_RS11090 or WIQ_RS18245 or WIQ_RS21920 or WIQ_RS18780 or (WP_000133560.1 or WIQ_RS10445) or (WIQ_RS18780 or WIQ_RS01055).
- L-alanyl-L-threonine + H2O <-> L-alanine + L-threonine in the cytosol. Hydrolysis of L-alanyl-L-threonine (EC 3.4.11.23), encoded by (WP_001018194.1 or WIQ_RS22555) or WIQ_RS01460 or WIQ_RS11090 or WIQ_RS18245 or WIQ_RS21920 or WIQ_RS18780 or (WP_000133560.1 or WIQ_RS10445) or (WIQ_RS01055 or WIQ_RS18780).
- H2O + L-methionyl-L-alanine <-> L-alanine + L-methionine in the cytosol. Hydrolysis of L-methionyl-L-alanine (EC 3.4.11.23), encoded by (WP_001018194.1 or WIQ_RS22555) or WIQ_RS01460 or WIQ_RS11090 or WIQ_RS18245 or WIQ_RS21920 or WIQ_RS18780 or (WP_000133560.1 or WIQ_RS10445) or (WIQ_RS01055 or WIQ_RS18780).
- Glycyl-L-methionine + H2O <-> Glycine + L-methionine in the cytosol. Hydrolysis of Glycyl-L-methionine (EC 3.4.11.23), encoded by (WIQ_RS22555 or WP_001018194.1) or WIQ_RS01460 or WIQ_RS11090 or WIQ_RS18245 or WIQ_RS21920 or WIQ_RS18780 or (WP_000133560.1 or WIQ_RS10445) or (WIQ_RS18780 or WIQ_RS01055).
- Glycyl-L-asparagine + H2O <-> L-asparagine + Glycine in the cytosol. Hydrolysis of Glycyl-L-asparagine (EC 3.4.11.23), encoded by (WIQ_RS22555 or WP_001018194.1) or WIQ_RS01460 or WIQ_RS11090 or WIQ_RS18245 or WIQ_RS21920 or WIQ_RS18780 or (WIQ_RS10445 or WP_000133560.1) or (WIQ_RS18780 or WIQ_RS01055).
- Glycyl-L-aspartate + H2O <-> L-aspartate + Glycine in the cytosol. Hydrolysis of Glycyl-L-aspartate (EC 3.4.11.23), encoded by (WP_001018194.1 or WIQ_RS22555) or WIQ_RS01460 or WIQ_RS11090 or WIQ_RS18245 or WIQ_RS21920 or WIQ_RS18780 or (WP_000133560.1 or WIQ_RS10445) or (WIQ_RS18780 or WIQ_RS01055).
- Glycyl-L-glutamine + H2O <-> L-glutamine + Glycine in the cytosol. Hydrolysis of Glycyl-L-glutamine (EC 3.4.11.23), encoded by (WP_001018194.1 or WIQ_RS22555) or WIQ_RS01460 or WIQ_RS11090 or WIQ_RS18245 or WIQ_RS21920 or WIQ_RS18780 or (WP_000133560.1 or WIQ_RS10445) or (WIQ_RS01055 or WIQ_RS18780).
- Glycyl-L-glutamate + H2O <-> L-glutamate + Glycine in the cytosol. Hydrolysis of Glycyl-L-glutamate (EC 3.4.11.23), encoded by (WP_001018194.1 or WIQ_RS22555) or WIQ_RS01460 or WIQ_RS11090 or WIQ_RS18245 or WIQ_RS21920 or WIQ_RS18780 or (WIQ_RS10445 or WP_000133560.1) or (WIQ_RS18780 or WIQ_RS01055).
- Glycylleucine + H2O <-> Glycine + L-leucine in the cytosol. Hydrolysis of Glycylleucine (EC 3.4.11.2), encoded by (WP_001018194.1 or WIQ_RS22555) or WIQ_RS01460 or WIQ_RS11090 or WIQ_RS18245 or WIQ_RS21920 or WIQ_RS18780 or (WIQ_RS10445 or WP_000133560.1) or (WIQ_RS18780 or WIQ_RS01055).
- Glycylphenylalanine + H2O <-> Glycine + L-phenylalanine in the cytosol. Hydrolysis of Glycylphenylalanine (EC 3.4.11.2), encoded by (WP_001018194.1 or WIQ_RS22555) or WIQ_RS01460 or WIQ_RS11090 or WIQ_RS18245 or WIQ_RS21920 or WIQ_RS18780 or (WP_000133560.1 or WIQ_RS10445) or (WIQ_RS18780 or WIQ_RS01055).
- Glycylproline + H2O <-> Glycine + L-proline in the cytosol. Hydrolysis of Prolylglycine (EC 3.4.13.18), encoded by (WIQ_RS22555 or WP_001018194.1) or WIQ_RS01460 or WIQ_RS11090 or WIQ_RS18245 or WIQ_RS21920 or WIQ_RS18780 or (WP_000133560.1 or WIQ_RS10445) or (WIQ_RS18780 or WIQ_RS01055).
- Glycyl-L-tyrosine + H2O <-> Glycine + L-tyrosine in the cytosol. Hydrolysis of Glycyl-L-tyrosine (EC 3.4.11.23), encoded by (WP_001018194.1 or WIQ_RS22555) or WIQ_RS01460 or WIQ_RS11090 or WIQ_RS18245 or WIQ_RS21920 or WIQ_RS18780 or (WP_000133560.1 or WIQ_RS10445) or (WIQ_RS01055 or WIQ_RS18780).
- Gly-Cys + H2O -> L-cysteine + Glycine in the cytosol. Gly-Cys aminopeptidase, encoded by (WIQ_RS22555 or WP_001018194.1) or WIQ_RS01460 or WIQ_RS11090 or WIQ_RS18245 or WIQ_RS21920 or WIQ_RS18780 or (WIQ_RS10445 or WP_000133560.1) or (WIQ_RS18780 or WIQ_RS01055).

Subsystem: Peptide metabolism